One subsystem of KBase model GCF_000009865.1, a genome-scale metabolic model of Staphylococcus haemolyticus JCSC1435: 4 reactions and 3 genes.
The model file names no subsystems; reactions are grouped by the subsystem or pathway that their identifiers have in BiGG, VMH, KEGG or MetaCyc, so a group may be only a fragment of its pathway.

1. ammonium-hydroxide:NADP+ oxidoreductase, EC 1.6.6.-, 1.7.1.15, 1.7.1.4
   3 NADH + 5 H+ + Nitrite → 2 H2O + 3 NAD + NH3  (cytosol)
   Genes: SH_RS03025 and SH_RS03020

2. nitric oxide, NAD(P)H2:oxygen oxidoreductase, EC 1.14.12.17
   NADH + 2 O2 + 2 NO ⇌ NAD + H+ + 2 Nitrate  (cytosol)
   Genes: SH_RS09240
   KEGG R05724

3. nitric oxide, NADPH2:oxygen oxidoreductase, EC 1.14.12.17
   NADPH + 2 O2 + 2 NO ⇌ NADP + H+ + 2 Nitrate  (cytosol)
   Genes: SH_RS09240
   KEGG R05725

4. Nitrite reductase (NAD(P)H), EC 1.7.1.4
   3 NADPH + 5 H+ + Nitrite → 2 H2O + 3 NADP + NH3  (cytosol)
   Genes: SH_RS03020 or SH_RS03025

Genes: SH_RS03025, SH_RS03020, SH_RS09240

Subsystem: Nitrogen metabolism